Nitrotoluene degradation - Ralstonia pseudosolanacearum FQY_4
KEGG pathway rse00633
Organism: Ralstonia pseudosolanacearum FQY_4 (Prokaryotes > Bacteria > Betaproteobacteria > Ralstonia)
The steps and any description are KEGG's general ones. This genome's genes are matched to them by orthology.
Class: Metabolism > Xenobiotics biodegradation and metabolism

[Reactions]
- Trinitrotoluene => 4-Hydroxylamino-2,6-dinitrotoluene. Trinitrotoluene + 2 NADPH + 2 H+ <=> 4-Hydroxylamino-2,6-dinitrotoluene + 2 NADP+ + H2O (R08014, EC 1.-.-.-). Catalysed by N-ethylmaleimide reductase: F504_1228, F504_3891.
- Trinitrotoluene => 4-Hydroxylamino-2,6-dinitrotoluene. Trinitrotoluene + 2 NADH + 2 H+ <=> 4-Hydroxylamino-2,6-dinitrotoluene + 2 NAD+ + H2O (R08017, EC 1.-.-.-). Catalysed by N-ethylmaleimide reductase: F504_1228, F504_3891.
- Trinitrotoluene => 2-Hydroxylamino-4,6-dinitrotoluene. Trinitrotoluene + 2 NADH + 2 H+ <=> 2-Hydroxylamino-4,6-dinitrotoluene + 2 NAD+ + H2O (R08042, EC 1.-.-.-). Catalysed by N-ethylmaleimide reductase: F504_1228, F504_3891.
- 2,4-Dinitrotoluene => 4-Methyl-5-nitrocatechol. 2,4-Dinitrotoluene + NADH + Oxygen + H+ <=> 4-Methyl-5-nitrocatechol + NAD+ + Nitrite (R09233, EC 1.14.12.24). Catalysed by naphthalene 1,2-dioxygenase ferredoxin component: F504_1059; naphthalene 1,2-dioxygenase ferredoxin reductase component: F504_1062.
